Path2Models BMID000000141834: N-Glycan biosynthesis
Organism: Corynebacterium diphtheriae (strain INCA 402)
1 reaction and 1 gene.
The model assigns no subsystems; reactions are grouped by the KEGG pathway of their KEGG reaction, so a group may be only a fragment of its pathway. Arrows are two-way because the pipeline did not curate directions.

- H(+) + GDP-alpha-D-mannose + Dolichyl phosphate ⇌ Dolichyl phosphate D-mannose + GDP(2-) in the intracellular. GDPmannose:dolichyl-phosphate O-beta-D-mannosyltransferase (EC 2.4.1.83), encoded by CDB402_1136.